Cardiolipin Biosynthesis CL(12:0/15:0/15:0/22:1(9Z)) (PW006811)

Organism: Saccharomyces cerevisiae S288C
Source: YMDB

Proteins
Probable 1-acyl-sn-glycerol-3-phosphate acyltransferase (SLC1, YDL052C, P33333); Glycerol-3-phosphate O-acyltransferase 1 (GPT1, YBL011W, P32784); Glycerol-3-phosphate O-acyltransferase 2 (GPT2, YKR067W, P36148); Lysophospholipid acyltransferase (ALE1, YOR175C, Q08548); CDP-diacylglycerol--glycerol-3-phosphate 3-phosphatidyltransferase (PGS1, YCL004W, P25578); Phosphatidate cytidylyltransferase (CDS1, YBR029C, P38221); Cardiolipin synthase (CRD1, YDL142C, Q07560); Lipase 5 (TGL5, YOR081C, Q12043); Lipase 4 (TGL4, YKR089C, P36165); Phosphatidylglycerophosphatase GEP4, mitochondrial (GEP4, YHR100C, P38812); Taz1p (N1NWI7); Cld1p (N1P9W4); Mitochondrial distribution and morphology protein 35 (MDM35, YKL053C-A, O60200); Mitochondrial distribution and morphology protein 10 (MDM10, YAL010C, P18409); Maintenance of mitochondrial morphology protein 1 (MMM1, YLL006W, P41800); Mitochondrial distribution and morphology protein 34 (MDM34, YGL219C, P53083); Phosphatidate cytidylyltransferase, mitochondrial (TAM41, YGR046W, P53230); Protein UPS1, mitochondrial (UPS1, YLR193C, Q05776); Lysophosphatidic acid:oleoyl-CoA acyltransferase 1 (LOA1, YPR139C, Q06508); Mitochondrial distribution and morphology protein 12 (MDM12, YOL009C, Q92328)

Metabolites
Coenzyme A; Glycerol 3-phosphate; Pyrophosphate; LPA(16:0/0:0); Cytidine triphosphate; Palmityl-CoA; Dihydroxyacetone phosphate; Cytidine monophosphate; NADPH; NADP; hexadec-2-enoyl-CoA; palmitoyl-CoA; hydron; water; phosphate; PA(16:0/16:1(9Z)); CL(12:0/15:0/15:0/22:1(9Z)); 1-MLCL(0:0/12:0/15:0/15:0); 2-MLCL(12:0/15:0/15:0/0:0); CDP-DG(12:0/15:0); CDP-DG(15:0/22:1(9Z)); PA(12:0/15:0); PGP(16:0/16:0); PG(16:0/16:0); Glycerone phosphate

Reactions of these enzymes among the pathway's metabolites
1. PA(12:0/15:0) + Hydrogen Ion + Cytidine triphosphate => Pyrophosphate + CDP-DG(12:0/15:0); enzyme: Phosphatidate cytidylyltransferase (CDS1), Phosphatidate cytidylyltransferase, mitochondrial (TAM41)
2. CDP-DG(12:0/15:0) + Glycerol 3-phosphate => PGP(16:0/16:0) + Hydrogen Ion + Cytidine monophosphate; enzyme: CDP-diacylglycerol--glycerol-3-phosphate 3-phosphatidyltransferase (PGS1)
3. PGP(16:0/16:0) + water => phosphate + PG(16:0/16:0); enzyme: Phosphatidylglycerophosphatase GEP4, mitochondrial (GEP4)
4. PG(16:0/16:0) + CDP-DG(15:0/22:1(9Z)) => Cytidine monophosphate + Hydrogen Ion + CL(12:0/15:0/15:0/22:1(9Z)); enzyme: Cardiolipin synthase (CRD1)
5. CL(12:0/15:0/15:0/22:1(9Z)) => 1-MLCL(0:0/12:0/15:0/15:0); enzyme: Cld1p (N1P9W4)
6. 2-MLCL(12:0/15:0/15:0/0:0) => CL(12:0/15:0/15:0/22:1(9Z)); enzyme: Taz1p (N1NWI7)